Lactobacillus paraplantarum L-ZS9 (Tjmoutinho/Lactobacillus): Ubiquinone and other terpenoid-quinone biosynthesis
Organism: Lactiplantibacillus paraplantarum
7 reactions and 8 genes.
The model file names no subsystems; reactions are grouped by the subsystem or pathway that their identifiers have in BiGG, VMH, KEGG or MetaCyc, so a group may be only a fragment of its pathway.

1. L-Tyrosine:2-oxoglutarate aminotransferase, EC 2.6.1.1, 2.6.1.5, 2.6.1.57
   2-Oxoglutarate + L-Tyrosine <-> L-Glutamate + p-hydroxyphenylpyruvate  (cytosol)
   Genes: (60520_._3_._peg_._1004 or 60520_._3_._peg_._204 or 60520_._3_._peg_._2505 or 60520_._3_._peg_._2907 or 60520_._3_._peg_._2908 or 60520_._3_._peg_._564 or 60520_._3_._peg_._566) or 60520_._3_._peg_._2813

2. all-trans-octaprenyl-diphosphate:4-hydroxybenzoate 3-octaprenyltransferase, EC 2.5.1.-, 2.5.1.39
   4-Hydroxybenzoate + Farnesylfarnesylgeraniol -> PPi + H+ + 3-Octaprenyl-4-hydroxybenzoate  (cytosol)

3. 3-octaprenyl-4-hydroxybenzoate carboxy-lyase, EC 4.1.1.-
   H+ + 3-Octaprenyl-4-hydroxybenzoate -> CO2 + 2-Octaprenylphenol  (cytosol)

4. S-adenosyl-L-methionine:3-(all-trans-octaprenyl)benzene-1,2-diol 2-O-methyltransferase, EC 2.1.1.222
   S-Adenosyl-L-methionine + 2-Octaprenyl-6-hydroxyphenol -> S-Adenosyl-homocysteine + H+ + 2-Octaprenyl-6-methoxyphenol  (cytosol)

5. rxn03397_c, EC 2.1.1.201
   S-Adenosyl-L-methionine + 2-Octaprenyl-6-methoxy-1,4-benzoquinone -> S-Adenosyl-homocysteine + H+ + 2-Octaprenyl-3-methyl-6-methoxy-1,4-benzoquinone  (cytosol)

6. 2-Octaprenyl-3-methyl-6-methoxy-1,4-benzoquinone ,NADPH2:oxygen oxidoreductase, EC 1.14.13.-
   NADPH + O2 + H+ + 2-Octaprenyl-3-methyl-6-methoxy-1,4-benzoquinone -> H2O + NADP + 2-Octaprenyl-3-methyl-5-hydroxy-6-methoxy-1,4-benzoquinone  (cytosol)

7. 3-demethylubiquinone-9 3-o-methyltransferase, EC 2.1.1.64
   S-Adenosyl-L-methionine + 2-Octaprenyl-3-methyl-5-hydroxy-6-methoxy-1,4-benzoquinone -> S-Adenosyl-homocysteine + H+ + Ubiquinone-8  (cytosol)

Genes: 60520_._3_._peg_._1004, 60520_._3_._peg_._204, 60520_._3_._peg_._2505, 60520_._3_._peg_._2907, 60520_._3_._peg_._2908, 60520_._3_._peg_._564, 60520_._3_._peg_._566, 60520_._3_._peg_._2813